Nitrogen metabolism - Saccharolobus solfataricus SARC-B
KEGG pathway ssol00910
Organism: Saccharolobus solfataricus SARC-B (Prokaryotes > Archaea > Thermoproteota > Saccharolobus)
Derived from the reference map by orthology, which does not show that the pathway is active here.
Class: Metabolism > Energy metabolism

The biological process of the nitrogen cycle is a complex interplay among different microorganisms catalyzing different reactions, where nitrogen is found in various oxidation states ranging from +5 in nitrate to -3 in ammonia. The core nitrogen cycle involves four reduction pathways and two oxidation pathways. Nitrogen fixation is the process of reducing atmospheric molecular nitrogen to ammonia, a biologically useful reduced form incorporated into amino acids and other vital compounds. The ability of fixing atmospheric nitrogen by the nitrogenase enzyme complex is present in restricted prokaryotes (diazotrophs). The other reduction pathways are assimilatory nitrate reduction and dissimilatory nitrate reduction both for conversion to ammonia, and denitrification. Denitrification is a respiration in which nitrate or nitrite is reduced as a terminal electron acceptor under low oxygen or anoxic conditions, producing gaseous nitrogen compounds (N2, NO and N2O) to the atmosphere. The two oxidation pathways are nitrification and anaerobic ammonium oxidation (anammox). Nitrification is the oxidation of ammonia (NH3) with oxygen into nitrite followed by the oxidation of nitrite into nitrate. The first step is performed by ammonia-oxidizing microorganisms (e.g., Nitrosomonas and Nitrosococcus) and the second step by nitrite-oxidizing microorganisms (e.g., Nitrobacter). Anammox is a biochemical process of oxidizing ammonium (NH4+) into dinitrogen gas (N2) using nitrite as an electron acceptor. It occurs in the anammoxosome, a membrane bound compartment inside the cytoplasm, of anammox bacteria (e.g., Planctomycetes).

## Reactions
Nitric oxide => Nitrous oxide. 2 Nitric oxide + 2 Ferrocytochrome c + 2 H+ <=> Nitrous oxide + 2 Ferricytochrome c + H2O (R00294, EC 1.7.2.5). Catalysed by nitric oxide reductase subunit B: SULB_2428.
Ammonia => L-Glutamine. ATP + L-Glutamate + Ammonia <=> ADP + Orthophosphate + L-Glutamine (R00253, EC 6.3.1.2). Catalysed by glutamine synthetase: SULB_0238, glnA (SULB_1385).
L-Glutamate <=> Ammonia. L-Glutamate + NAD+ + H2O <=> 2-Oxoglutarate + Ammonia + NADH + H+ (R00243, EC 1.4.1.3). Catalysed by glutamate dehydrogenase (NAD(P)+): SULB_2329, SULB_2727, SULB_2759.
L-Glutamate <=> Ammonia. L-Glutamate + NADP+ + H2O <=> 2-Oxoglutarate + Ammonia + NADPH + H+ (R00248, EC 1.4.1.3). Catalysed by glutamate dehydrogenase (NAD(P)+): SULB_2329, SULB_2727, SULB_2759.

## Compounds on the reference map, across all species
Oxygen; CO2; Ammonia; L-Glutamate; Formate; L-Glutamine; Nitrite; Carbamoyl phosphate; Hydroxylamine; Nitrate; HCO3-; Formamide; Nitric oxide; Nitrogen; Nitrile; Nitrous oxide; Cyanate; Carbamate; Hydrazine; Nitroalkane

## Related pathways
Arginine biosynthesis; Alanine, aspartate and glutamate metabolism; Cyanoamino acid metabolism; Glyoxylate and dicarboxylate metabolism; Methane metabolism; Other carbon fixation pathways
